One subsystem of Path2Models BMID000000140654, a genome-scale metabolic model of Methylobacterium extorquens (strain DSM 5838 / DM4): 12 reactions and 20 genes.
The model assigns no subsystems; reactions are grouped by the KEGG pathway of their KEGG reaction, so a group may be only a fragment of its pathway. Arrows are two-way because the pipeline did not curate directions.

1. Thiamin hydrolase, EC 3.5.99.2
   H2O + Thiamine ⇌ H(+) + 4-amino-5-hydroxymethyl-2-methylpyrimidine + 5-(2-hydroxyethyl)-4-methylthiazole  (intracellular)
   Genes: METD_RS25130 [METDI5490]

2. R03472
   4-amino-5-hydroxymethyl-2-methylpyrimidine ⇌ 5-amino-1-(5-phosphonato-D-ribosyl)imidazol-3-ium  (intracellular)
   Genes: thiC [METDI2276]

3. ATP:4-amino-5-hydroxymethyl-2-methylpyrimidine 5-phosphotransferase, EC 2.7.1.49
   H(+) + ADP + 4-amino-2-methyl-5-phosphonatomethylpyrimidine(2-) ⇌ ATP + 4-amino-5-hydroxymethyl-2-methylpyrimidine  (intracellular)
   Genes: thiD [METDI5506] or MetaCyc_GJA1_5417_MONOMER

4. ATP:4-methyl-5-(2-hydroxyethyl)-thiazole 2-phosphotransferase, EC 2.7.1.50
   H(+) + ADP + 4-methyl-5-(2-phosphonatooxyethyl)thiazole(2-) ⇌ ATP + 5-(2-hydroxyethyl)-4-methylthiazole  (intracellular)
   Genes: MetaCyc_GJA1_5418_MONOMER

5. glycine oxidase, EC 1.4.3.19
   2-iminoacetate ⇌ glycine  (intracellular)
   Genes: thiO [METDI0584]

6. L-cysteine:[ThiI] sulfurtransferase, EC 2.8.1.7
   L-cysteine zwitterion + [Enzyme]-cysteine ⇌ L-alanine zwitterion + [Enzyme]-S-sulfanylcysteine  (intracellular)
   Genes: METD_RS07590 [METDI1754] or METD_RS22595 [METDI4968] or METD_RS22615 [METDI4972]

7. ATP:4-amino-2-methyl-5-phosphomethylpyrimidine phosphotransferase, EC 2.7.4.7
   2-Methyl-4-amino-5-hydroxymethylpyrimidine diphosphate + ADP ⇌ ATP + 4-amino-2-methyl-5-phosphonatomethylpyrimidine(2-)  (intracellular)
   Genes: thiD [METDI5506] or MetaCyc_GJA1_5417_MONOMER

8. 2-methyl-4-amino-5-hydroxymethylpyrimidine-diphosphate:4-methyl-5-(2-phosphoethyl)-thiazole 2-methyl-4-aminopyridine-5-methenyltransferase, EC 2.5.1.3
   H(+) + 2-Methyl-4-amino-5-hydroxymethylpyrimidine diphosphate + 4-methyl-5-(2-phosphonatooxyethyl)thiazole(2-) ⇌ diphosphate(3-) + thiamine(1+) monophosphate(2-)  (intracellular)
   Genes: METD_RS02620 [METDI0581] or METD_RS14045 [METDI3151] or thiE [METDI5507] or MetaCyc_GJA1_3081_MONOMER or MetaCyc_GJA1_564_MONOMER or MetaCyc_GJA1_5418_MONOMER

9. ATP:thiamin-phosphate phosphotransferase, EC 2.7.4.16
   ATP + thiamine(1+) monophosphate(2-) ⇌ ADP + Thiamine diphosphate  (intracellular)
   Genes: thiL [METDI3948] or MetaCyc_GJA1_3870_MONOMER

10. Thiamin diphosphate phosphohydrolase, EC 3.6.1.15
   H2O + Thiamine diphosphate ⇌ H(+) + thiamine(1+) monophosphate(2-) + phosphate  (intracellular)
   Genes: thiL [METDI3948]

11. 1-Deoxy-D-xylulose-5-phosphate pyruvate-lyase (carboxylating), EC 2.2.1.7
   H(+) + pyruvate + D-glyceraldehyde 3-phosphate ⇌ CO(2) + 1-deoxy-D-xylulose 5-phosphate(2-)  (intracellular)
   Genes: dxs [METDI2700] or dxs [METDI5312] or MetaCyc_GJA1_2635_MONOMER or MetaCyc_GJA1_2792_MONOMER or MetaCyc_GJA1_5225_MONOMER

12. 2-(2-carboxy-4-methylthiazol-5-yl)ethyl phosphate isomerase, EC 5.3.99.10
   2-(2-carboxy-4-methylthiazol-5-yl)ethyl phosphate ⇌ (R,Z)- 2-(2-carboxy-4-methylthiazol-5(2H)-ylidene)ethyl phosphate  (intracellular)

Genes: thiL, MetaCyc_GJA1_3870_MONOMER, METD_RS25130, thiO, METD_RS07590, METD_RS22595, METD_RS22615, thiC, thiD, MetaCyc_GJA1_5417_MONOMER, METD_RS02620, METD_RS14045, thiE, MetaCyc_GJA1_3081_MONOMER, MetaCyc_GJA1_564_MONOMER, MetaCyc_GJA1_5418_MONOMER, dxs, MetaCyc_GJA1_2635_MONOMER, MetaCyc_GJA1_2792_MONOMER, MetaCyc_GJA1_5225_MONOMER

Subsystem: Thiamine metabolism